Path2Models BMID000000141875: Phenylalanine, tyrosine and tryptophan biosynthesis
Organism: Pseudomonas putida (strain KT2440)
35 reactions and 57 genes.
The model assigns no subsystems; reactions are grouped by the KEGG pathway of their KEGG reaction, so a group may be only a fragment of its pathway. Arrows are two-way because the pipeline did not curate directions.

- H2O + D-glyceraldehyde 3-phosphate + L-tryptophan zwitterion <=> L-serine + (1S,2R)-1-C-(indol-3-yl)glycerol 3-phosphate(2-) in the intracellular. L-serine hydro-lyase [adding 1-C-(indol-3-yl)glycerol 3-phosphate; L-tryptophan and glyceraldehyde-3-phosphate-forming] (EC 4.2.1.20), encoded by PP_0082 or PP_0083 or MetaCyc_GIXO_82_MONOMER or MetaCyc_GIXO_83_MONOMER.
- indole + D-glyceraldehyde 3-phosphate <=> (1S,2R)-1-C-(indol-3-yl)glycerol 3-phosphate(2-) in the intracellular. (1S,2R)-1-C-(indol-3-yl)glycerol 3-phosphate D-glyceraldehyde-3-phosphate-lyase (EC 4.1.2.8, 4.2.1.20), encoded by PP_0082 or MetaCyc_GIXO_82_MONOMER or MetaCyc_GIXO_83_MONOMER.
- H(+) + 1-(2-carboxylatophenylamino)-1-deoxy-D-ribulose 5-phosphate(3-) <=> CO(2) + H2O + (1S,2R)-1-C-(indol-3-yl)glycerol 3-phosphate(2-) in the intracellular. 1-(2-Carboxyphenylamino)-1-deoxy-D-ribulose-5-phosphate carboxy-lyase(cyclizing) (EC 4.1.1.48), encoded by PP_0422 or MetaCyc_GIXO_433_MONOMER.
- H(+) + prephenate <=> CO(2) + H2O + keto-phenylpyruvate in the intracellular. prephenate hydro-lyase (decarboxylating; phenylpyruvate-forming) (EC 1.3.1.12, 4.2.1.51, 4.2.1.91), encoded by PP_1769 or MetaCyc_GIXO_1814_MONOMER.
- H(+) + L-arogenate(1-) <=> CO(2) + H2O + L-phenylalanine in the intracellular. L-arogenate hydro-lyase (decarboxylating; L-phenylalanine-forming) (EC 4.2.1.51, 4.2.1.91), encoded by PP_1769.
- prephenate + NAD(+) <=> NADH(2-) + CO(2) + 3-(4-hydroxyphenyl)pyruvate in the intracellular. Prephenate:NAD+ oxidoreductase(decarboxylating) (EC 1.3.1.12, 1.3.1.43, 1.3.1.52), encoded by PP_1770.
- 2-oxoglutarate + L-tyrosine zwitterion <=> 3-(4-hydroxyphenyl)pyruvate + L-glutamate in the intracellular. L-tyrosine:2-oxoglutarate aminotransferase (EC 2.6.1.1, 2.6.1.5, 2.6.1.57, 2.6.1.9), encoded by PP_0967 or PP_1972 or PP_3590.
- CO(2) + 3-(4-hydroxyphenyl)pyruvate + NADPH <=> NADP(+) + prephenate in the intracellular. Prephenate:NADP+ oxidoreductase(decarboxylating) (EC 1.3.1.13, 1.3.1.43), encoded by PP_1770.
- H(+) + NADPH + 3-Dehydroshikimate <=> NADP(+) + shikimate in the intracellular. Shikimate:NADP+ 3-oxidoreductase (EC 1.1.1.25, 1.1.1.282), encoded by PP_0074 or PP_2406 or PP_2608 or PP_3002 or PP_3768 or PP_3569 or MetaCyc_GIXO_2684_MONOMER or MetaCyc_GIXO_3078_MONOMER or MetaCyc_GIXO_74_MONOMER or MetaCyc_GIXO_2479_MONOMER or MetaCyc_GIXO_3844_MONOMER.
- H(+) + 3-phosphoshikimate + ADP <=> ATP + shikimate in the intracellular. ATP:shikimate 3-phosphotransferase (EC 2.7.1.71), encoded by PP_5079 or MetaCyc_GIXO_5175_MONOMER.
- 3-Dehydroshikimate + pyrroloquinoline quinol(3-) <=> pyrroloquinoline quinone + shikimate in the intracellular. Shikimate:pyrroloquinoline-quinone 3-oxidoreductase (EC 1.1.5.8, 1.1.99.25), encoded by PP_3569 or PP_0074 or PP_2406 or PP_2608 or PP_3002 or PP_3768.
- (-)-quinate + pyrroloquinoline quinone <=> (-)-3-dehydroquinate + pyrroloquinoline quinol(3-) in the intracellular. Quinate:pyrroloquinoline-quinone 3-oxidoreductase (EC 1.1.5.8, 1.1.99.25), encoded by PP_3569.
- H2O + 3-Dehydroshikimate <=> (-)-3-dehydroquinate in the intracellular. 3-Dehydroquinate hydro-lyase (EC 4.2.1.10), encoded by PP_0560 or PP_2407 or PP_3003 or MetaCyc_GIXO_578_MONOMER or MetaCyc_GIXO_2480_MONOMER or MetaCyc_GIXO_3079_MONOMER.
- (-)-3-dehydroquinate + phosphate <=> 7-phospho-2-dehydro-3-deoxy-D-arabino-heptonate in the intracellular. 2-Dehydro-3-deoxy-D-arabino-heptonate 7-phosphate phosphate-lyase (cyclyzing) (EC 4.2.3.4, 4.6.1.3), encoded by PP_5078 or MetaCyc_GIXO_5174_MONOMER.
- H2O + D-erythrose 4-phosphate(2-) + phosphoenolpyruvate <=> 7-phospho-2-dehydro-3-deoxy-D-arabino-heptonate + phosphate in the intracellular. Phosphoenolpyruvate:D-erythrose-4-phosphate C-(1-carboxyvinyl)transferase (phosphate hydrolysing, 2-carboxy-2-oxoethyl-forming) (EC 2.5.1.54, 4.1.2.15), encoded by PP_1866 or PP_2324 or PP_3080 or MetaCyc_GIXO_1912_MONOMER or MetaCyc_GIXO_2396_MONOMER or MetaCyc_GIXO_3156_MONOMER.
- H(+) + NADH(2-) + 3-Dehydroshikimate <=> shikimate + NAD(+) in the intracellular. shikimate:NAD+ 3-oxidoreductase (EC 1.1.1.-, 1.1.1.25, 1.1.1.282), encoded by PP_0074 or PP_2406 or PP_2608 or PP_3002 or PP_3569 or PP_3768.
- H2O + NAD(+) + L-phenylalanine <=> H(+) + NADH(2-) + NH4(+) + keto-phenylpyruvate in the intracellular. L-phenylalanine:NAD+ oxidoreductase (deaminating) (EC 1.4.1.20, 1.4.1.9), encoded by PP_0967 or PP_1972 or PP_3590.
- NADH(2-) + CO(2) + L-tyrosine zwitterion <=> L-arogenate(1-) + NAD(+) in the intracellular. L-arogenate:NAD+ oxidoreductase (EC 1.3.1.43, 1.3.1.79), encoded by MetaCyc_GIXO_1815_MONOMER.
- oxaloacetate + L-arogenate(1-) <=> L-aspartate(1-) + prephenate in the intracellular. L-arogenate:2-oxoglutarate aminotransferase (EC 2.6.1.57, 2.6.1.78), encoded by PP_1972 or PP_3590.
- chorismate(2-) <=> prephenate in the intracellular. Chorismate pyruvatemutase (EC 5.4.99.5), encoded by PP_1769 or MetaCyc_GIXO_1814_MONOMER or MetaCyc_GIXO_2233_MONOMER.
- 2-oxoglutarate + L-arogenate(1-) <=> prephenate + L-glutamate in the intracellular. L-arogenate:2-oxoglutarate aminotransferase (EC 2.6.1.79), encoded by PP_1972 or PP_3590 or MetaCyc_GIXO_3797_MONOMER.
- 2-oxoglutarate + L-phenylalanine <=> keto-phenylpyruvate + L-glutamate in the intracellular. L-Phenylalanine:2-oxoglutarate aminotransferase (EC 2.6.1.1, 2.6.1.24, 2.6.1.42, 2.6.1.5, 2.6.1.57, 2.6.1.58, 2.6.1.60, 2.6.1.7, 2.6.1.9), encoded by PP_1972 or PP_3590 or PP_0967 or MetaCyc_GIXO_3797_MONOMER or MetaCyc_GIXO_2024_MONOMER or MetaCyc_GIXO_3666_MONOMER.
- H(+) + anthranilate + pyruvate + L-glutamate <=> chorismate(2-) + L-glutamine zwitterion in the intracellular. Chorismate pyruvate-lyase (amino-accepting) (EC 4.1.3.27), encoded by PP_0417 or PP_0420 or MetaCyc_GIXO_428_MONOMER or MetaCyc_GIXO_5413_MONOMER or MetaCyc_GIXO_431_MONOMER.
- chorismate(2-) + phosphate <=> 5-O-(1-carboxylatovinyl)-3-phosphonatoshikimate in the intracellular. 5-O-(1-Carboxyvinyl)-3-phosphoshikimate phosphate-lyase (chorismate-forming) (EC 4.2.3.5), encoded by PP_1830 or MetaCyc_GIXO_1875_MONOMER.
- 3-phosphoshikimate + phosphoenolpyruvate <=> 5-O-(1-carboxylatovinyl)-3-phosphonatoshikimate + phosphate in the intracellular. Phosphoenolpyruvate:3-phosphoshikimate 5-O-(1-carboxyvinyl)-transferase (EC 2.5.1.19), encoded by PP_1770 or MetaCyc_GIXO_1815_MONOMER.
- H(+) + anthranilate + H2O + pyruvate <=> NH4(+) + chorismate(2-) in the intracellular. chorismate pyruvate-lyase (amino-accepting; anthranilate-forming) (EC 4.1.3.27), encoded by PP_0417 or PP_0420.
- H2O + dioxygen + L-phenylalanine <=> NH4(+) + keto-phenylpyruvate + hydrogen peroxide in the intracellular. L-Phenylalanine:oxygen oxidoreductase (deaminating) (EC 1.4.3.2), encoded by PP_0967 or PP_1972 or PP_3590.
- H(+) + H2O + dioxygen + L-tyrosine zwitterion <=> H(+) + NH4(+) + 3-(4-hydroxyphenyl)pyruvate + hydrogen peroxide in the intracellular. L-Tyrosine:oxygen oxidoreductase (deaminating) (EC 1.4.3.2), encoded by PP_0967 or PP_1972 or PP_3590.
- pyruvate + L-tyrosine zwitterion <=> 3-(4-hydroxyphenyl)pyruvate + L-alanine zwitterion in the intracellular. L-tyrosine:pyruvate aminotransferase (EC 2.6.1.58), encoded by PP_0967 or PP_1972 or PP_3590.
- pyruvate + L-phenylalanine <=> keto-phenylpyruvate + L-alanine zwitterion in the intracellular. L-phenylalanine:pyruvate aminotransferase (EC 2.6.1.58), encoded by PP_0967 or PP_1972 or PP_3590.
- 5,6,7,8-tetrahydrobiopterin + dioxygen + L-phenylalanine <=> H2O + D-erythro-7,8-dihydrobiopterin + L-tyrosine zwitterion in the intracellular. L-Phenylalanine,tetrahydrobiopterin:oxygen oxidoreductase (4-hydroxylating) (EC 1.14.16.1), encoded by PP_4490.
- H2O + L-tryptophan zwitterion <=> indole + L-serine in the intracellular. L-serine hydro-lyase (adding indole; L-tryptophan-forming) (EC 4.2.1.122, 4.2.1.20), encoded by PP_0083 or PP_0082 or MetaCyc_GIXO_82_MONOMER or MetaCyc_GIXO_83_MONOMER.
- anthranilate + 5-phosphoribosyl diphosphate <=> diphosphate(3-) + N-(5-phosphonato-beta-D-ribosyl)anthranilate in the intracellular. N-(5-Phospho-D-ribosyl)anthranilate:pyrophosphate phosphoribosyl-transferase (EC 2.4.2.18), encoded by PP_0421 or MetaCyc_GIXO_432_MONOMER.
- N-(5-phosphonato-beta-D-ribosyl)anthranilate <=> 1-(2-carboxylatophenylamino)-1-deoxy-D-ribulose 5-phosphate(3-) in the intracellular. N-(5-Phospho-beta-D-ribosyl)anthranilate ketol-isomerase (EC 5.3.1.24), encoded by PP_1995 or MetaCyc_GIXO_2053_MONOMER.
- 3-Dehydroshikimate <=> H2O + 3,4-dihydroxybenzoate in the intracellular. 3-dehydroshikimate hydro-lyase (EC 4.2.1.118), encoded by MetaCyc_GIXO_2630_MONOMER.

Genes: PP_0082, PP_0083, MetaCyc_GIXO_82_MONOMER, MetaCyc_GIXO_83_MONOMER, PP_0967, PP_1972, PP_3590, MetaCyc_GIXO_3797_MONOMER, MetaCyc_GIXO_2024_MONOMER, MetaCyc_GIXO_3666_MONOMER, PP_4490, PP_1866, PP_2324, PP_3080, MetaCyc_GIXO_1912_MONOMER, MetaCyc_GIXO_2396_MONOMER, MetaCyc_GIXO_3156_MONOMER, PP_1830, MetaCyc_GIXO_1875_MONOMER, PP_0422, MetaCyc_GIXO_433_MONOMER, PP_1995, MetaCyc_GIXO_2053_MONOMER, PP_0421, MetaCyc_GIXO_432_MONOMER, PP_0417, PP_0420, MetaCyc_GIXO_428_MONOMER, MetaCyc_GIXO_5413_MONOMER, MetaCyc_GIXO_431_MONOMER, PP_1769, MetaCyc_GIXO_1814_MONOMER, MetaCyc_GIXO_2233_MONOMER, PP_1770, MetaCyc_GIXO_1815_MONOMER, PP_5079, MetaCyc_GIXO_5175_MONOMER, PP_0074, PP_2406, PP_2608, PP_3002, PP_3768, PP_3569, MetaCyc_GIXO_2684_MONOMER, MetaCyc_GIXO_3078_MONOMER, MetaCyc_GIXO_74_MONOMER, MetaCyc_GIXO_2479_MONOMER, MetaCyc_GIXO_3844_MONOMER, PP_0560, PP_2407, PP_3003, MetaCyc_GIXO_578_MONOMER, MetaCyc_GIXO_2480_MONOMER, MetaCyc_GIXO_3079_MONOMER, PP_5078, MetaCyc_GIXO_5174_MONOMER, MetaCyc_GIXO_2630_MONOMER